Mada85 (Talon-Jost/SynCom), a genome-scale metabolic model of an organism or community that the file does not name: subsystems with one or two reactions (part 1 of 5)

glycolate and glyoxylate degradation I
- H+ + 2 Glyoxalate -> CO2 + Tartronate semialdehyde in the cytosol. glyoxylate carboxy-lyase (dimerizing; tartronate-semialdehyde-forming) (EC 4.1.1.47), encoded by gnl_DSMZ_unitig_0_quiver_consensus_932292_934139.

pyruvate fermentation to acetoin III
- H+ + Pyruvate + TPP -> CO2 + 2-Hydroxyethyl-ThPP in the cytosol. pyruvate:thiamin diphosphate acetaldehydetransferase (decarboxylating) (EC 1.2.4.1), encoded by gnl_DSMZ_unitig_0_quiver_consensus_2909729_2908749 and gnl_DSMZ_unitig_0_quiver_consensus_932292_934139 and gnl_DSMZ_unitig_0_quiver_consensus_934206_934682.

acetaldehyde biosynthesis II
- H+ + Pyruvate + TPP -> CO2 + 2-Hydroxyethyl-ThPP in the cytosol. pyruvate:thiamin diphosphate acetaldehydetransferase (decarboxylating) (EC 1.2.4.1), encoded by gnl_DSMZ_unitig_0_quiver_consensus_2909729_2908749 and gnl_DSMZ_unitig_0_quiver_consensus_932292_934139 and gnl_DSMZ_unitig_0_quiver_consensus_934206_934682.

alkylnitronates degradation
- O2 + 2 2-Nitropropane -> 2 H+ + 2 Nitrite + 2 Acetone in the cytosol. 2-Nitropropane:oxygen 2-oxidoreductase (EC 1.13.12.16, 1.13.11.32), encoded by gnl_DSMZ_unitig_0_quiver_consensus_3104287_3103358.
- 5 H+ + Nitrite + 3 NADPH -> 2 H2O + NH3 + 3 NADP in the cytosol. Nitrite reductase (NAD(P)H) (EC 1.7.1.4, 1.6.6.4), encoded by gnl_DSMZ_unitig_0_quiver_consensus_2233466_2235964.

arsenite oxidation I (respiratory)
- 4 H+ + O2 + 4 Cytochrome c2+ -> 2 H2O + 4 Cytochrome c3+ in the cytosol. Ferrocytochrome-c:oxygen oxidoreductase (EC 1.9.3.1), encoded by gnl_DSMZ_unitig_0_quiver_consensus_1369410_1370147 and gnl_DSMZ_unitig_0_quiver_consensus_1370213_1371853 and gnl_DSMZ_unitig_0_quiver_consensus_1379864_1379214.

arsenite to oxygen electron transfer (via azurin)
- 4 H+ + O2 + 4 Cytochrome c2+ -> 2 H2O + 4 Cytochrome c3+ in the cytosol. Ferrocytochrome-c:oxygen oxidoreductase (EC 1.9.3.1), encoded by gnl_DSMZ_unitig_0_quiver_consensus_1369410_1370147 and gnl_DSMZ_unitig_0_quiver_consensus_1370213_1371853 and gnl_DSMZ_unitig_0_quiver_consensus_1379864_1379214.

NADPH to cytochrome c oxidase via plastocyanin
- 4 H+ + O2 + 4 Cytochrome c2+ -> 2 H2O + 4 Cytochrome c3+ in the cytosol. Ferrocytochrome-c:oxygen oxidoreductase (EC 1.9.3.1), encoded by gnl_DSMZ_unitig_0_quiver_consensus_1369410_1370147 and gnl_DSMZ_unitig_0_quiver_consensus_1370213_1371853 and gnl_DSMZ_unitig_0_quiver_consensus_1379864_1379214.
- H+ + NADP + 2 Reducedferredoxin -> NADPH + 2 Oxidizedferredoxin in the cytosol. Ferredoxin:NADP+ oxidoreductase (EC 1.18.1.2, 1.6.7.1), encoded by gnl_DSMZ_unitig_0_quiver_consensus_429726_428581.

dipyrromethane cofactor biosynthesis
- H2O + 4 Porphobilinogen -> 4 NH3 + Hydroxymethylbilane in the cytosol. porphobilinogen:(4-[2-carboxyethyl]-3-[carboxymethyl]pyrrol-2-yl)methyltransferase (hydrolysing) (EC 2.5.1.61, 4.3.1.8), encoded by gnl_DSMZ_unitig_0_quiver_consensus_2636430_2635525.

PWY2B4Q-9
- H2O + ATP -> Phosphate + H+ + ADP in the cytosol. ATP phosphohydrolase (protein-secreting) (EC 7.1.2.2, 3.6.3.14), encoded by (gnl_DSMZ_unitig_0_quiver_consensus_850655_852289 and gnl_DSMZ_unitig_0_quiver_consensus_853310_854761) or gnl_DSMZ_unitig_0_quiver_consensus_1332275_1333696 or gnl_DSMZ_unitig_0_quiver_consensus_2886729_2887808 or gnl_DSMZ_unitig_0_quiver_consensus_289687_288911 or gnl_DSMZ_unitig_0_quiver_consensus_600569_601720 or gnl_DSMZ_unitig_0_quiver_consensus_866182_868032.

arsenate detoxification III (mycothiol)
- H2O + ATP -> Phosphate + H+ + ADP in the cytosol. ATP phosphohydrolase (protein-secreting) (EC 7.1.2.2, 3.6.3.14), encoded by (gnl_DSMZ_unitig_0_quiver_consensus_850655_852289 and gnl_DSMZ_unitig_0_quiver_consensus_853310_854761) or gnl_DSMZ_unitig_0_quiver_consensus_1332275_1333696 or gnl_DSMZ_unitig_0_quiver_consensus_2886729_2887808 or gnl_DSMZ_unitig_0_quiver_consensus_289687_288911 or gnl_DSMZ_unitig_0_quiver_consensus_600569_601720 or gnl_DSMZ_unitig_0_quiver_consensus_866182_868032.
- H2O [cytosol] + ATP [cytosol] + fe3 [extracellular space] -> Phosphate [cytosol] + H+ [cytosol] + ADP [cytosol] + fe3 [cytosol]. ATP phosphohydrolase (ferric-ion-transporting) (EC 3.6.3.30, 7.2.2.e), encoded by gnl_DSMZ_unitig_0_quiver_consensus_1378217_1377207 or gnl_DSMZ_unitig_0_quiver_consensus_1698459_1697002 or gnl_DSMZ_unitig_0_quiver_consensus_2141107_2141856 or gnl_DSMZ_unitig_0_quiver_consensus_2695500_2693848 or gnl_DSMZ_unitig_0_quiver_consensus_2886723_2887667 or gnl_DSMZ_unitig_0_quiver_consensus_3016154_3018358 or gnl_DSMZ_unitig_0_quiver_consensus_460468_461709 or gnl_DSMZ_unitig_0_quiver_consensus_676878_675868 or gnl_DSMZ_unitig_0_quiver_consensus_678290_676881 or gnl_DSMZ_unitig_0_quiver_consensus_679341_678391.

oleandomycin activation/inactivation
- H2O + ATP -> Phosphate + H+ + ADP in the cytosol. ATP phosphohydrolase (protein-secreting) (EC 7.1.2.2, 3.6.3.14), encoded by (gnl_DSMZ_unitig_0_quiver_consensus_850655_852289 and gnl_DSMZ_unitig_0_quiver_consensus_853310_854761) or gnl_DSMZ_unitig_0_quiver_consensus_1332275_1333696 or gnl_DSMZ_unitig_0_quiver_consensus_2886729_2887808 or gnl_DSMZ_unitig_0_quiver_consensus_289687_288911 or gnl_DSMZ_unitig_0_quiver_consensus_600569_601720 or gnl_DSMZ_unitig_0_quiver_consensus_866182_868032.
- H2O [cytosol] + ATP [cytosol] + Puromycin [cytosol] -> Phosphate [cytosol] + H+ [cytosol] + ADP [cytosol] + Puromycin [extracellular space]. xenobiotic-transporting ATPase (EC 7.6.2.2, 3.6.3.44), encoded by gnl_DSMZ_unitig_0_quiver_consensus_1332275_1333696 or gnl_DSMZ_unitig_0_quiver_consensus_866182_868032.

poly(ribitol phosphate) wall teichoic acid biosynthesis I (B. subtilis)
- H2O + ATP -> Phosphate + H+ + ADP in the cytosol. ATP phosphohydrolase (protein-secreting) (EC 7.1.2.2, 3.6.3.14), encoded by (gnl_DSMZ_unitig_0_quiver_consensus_850655_852289 and gnl_DSMZ_unitig_0_quiver_consensus_853310_854761) or gnl_DSMZ_unitig_0_quiver_consensus_1332275_1333696 or gnl_DSMZ_unitig_0_quiver_consensus_2886729_2887808 or gnl_DSMZ_unitig_0_quiver_consensus_289687_288911 or gnl_DSMZ_unitig_0_quiver_consensus_600569_601720 or gnl_DSMZ_unitig_0_quiver_consensus_866182_868032.

poly(ribitol phosphate) wall teichoic acid biosynthesis II (S. aureus)
- H2O + ATP -> Phosphate + H+ + ADP in the cytosol. ATP phosphohydrolase (protein-secreting) (EC 7.1.2.2, 3.6.3.14), encoded by (gnl_DSMZ_unitig_0_quiver_consensus_850655_852289 and gnl_DSMZ_unitig_0_quiver_consensus_853310_854761) or gnl_DSMZ_unitig_0_quiver_consensus_1332275_1333696 or gnl_DSMZ_unitig_0_quiver_consensus_2886729_2887808 or gnl_DSMZ_unitig_0_quiver_consensus_289687_288911 or gnl_DSMZ_unitig_0_quiver_consensus_600569_601720 or gnl_DSMZ_unitig_0_quiver_consensus_866182_868032.

poly(3-O-beta-D-glucopyranosyl-N-acetylgalactosamine 1-phosphate) wall teichoic acid biosynthesis
- H2O + ATP -> Phosphate + H+ + ADP in the cytosol. ATP phosphohydrolase (protein-secreting) (EC 7.1.2.2, 3.6.3.14), encoded by (gnl_DSMZ_unitig_0_quiver_consensus_850655_852289 and gnl_DSMZ_unitig_0_quiver_consensus_853310_854761) or gnl_DSMZ_unitig_0_quiver_consensus_1332275_1333696 or gnl_DSMZ_unitig_0_quiver_consensus_2886729_2887808 or gnl_DSMZ_unitig_0_quiver_consensus_289687_288911 or gnl_DSMZ_unitig_0_quiver_consensus_600569_601720 or gnl_DSMZ_unitig_0_quiver_consensus_866182_868032.

arsenate detoxification II
- H2O + ATP -> Phosphate + H+ + ADP in the cytosol. ATP phosphohydrolase (protein-secreting) (EC 7.1.2.2, 3.6.3.14), encoded by (gnl_DSMZ_unitig_0_quiver_consensus_850655_852289 and gnl_DSMZ_unitig_0_quiver_consensus_853310_854761) or gnl_DSMZ_unitig_0_quiver_consensus_1332275_1333696 or gnl_DSMZ_unitig_0_quiver_consensus_2886729_2887808 or gnl_DSMZ_unitig_0_quiver_consensus_289687_288911 or gnl_DSMZ_unitig_0_quiver_consensus_600569_601720 or gnl_DSMZ_unitig_0_quiver_consensus_866182_868032.
- H2O [cytosol] + ATP [cytosol] + fe3 [extracellular space] -> Phosphate [cytosol] + H+ [cytosol] + ADP [cytosol] + fe3 [cytosol]. ATP phosphohydrolase (ferric-ion-transporting) (EC 3.6.3.30, 7.2.2.e), encoded by gnl_DSMZ_unitig_0_quiver_consensus_1378217_1377207 or gnl_DSMZ_unitig_0_quiver_consensus_1698459_1697002 or gnl_DSMZ_unitig_0_quiver_consensus_2141107_2141856 or gnl_DSMZ_unitig_0_quiver_consensus_2695500_2693848 or gnl_DSMZ_unitig_0_quiver_consensus_2886723_2887667 or gnl_DSMZ_unitig_0_quiver_consensus_3016154_3018358 or gnl_DSMZ_unitig_0_quiver_consensus_460468_461709 or gnl_DSMZ_unitig_0_quiver_consensus_676878_675868 or gnl_DSMZ_unitig_0_quiver_consensus_678290_676881 or gnl_DSMZ_unitig_0_quiver_consensus_679341_678391.

molybdenum cofactor biosynthesis
- H2O + ATP -> Phosphate + H+ + ADP in the cytosol. ATP phosphohydrolase (protein-secreting) (EC 7.1.2.2, 3.6.3.14), encoded by (gnl_DSMZ_unitig_0_quiver_consensus_850655_852289 and gnl_DSMZ_unitig_0_quiver_consensus_853310_854761) or gnl_DSMZ_unitig_0_quiver_consensus_1332275_1333696 or gnl_DSMZ_unitig_0_quiver_consensus_2886729_2887808 or gnl_DSMZ_unitig_0_quiver_consensus_289687_288911 or gnl_DSMZ_unitig_0_quiver_consensus_600569_601720 or gnl_DSMZ_unitig_0_quiver_consensus_866182_868032.
- H2O [cytosol] + ATP [cytosol] + Molybdate [extracellular space] -> Phosphate [cytosol] + H+ [cytosol] + ADP [cytosol] + Molybdate [cytosol]. ATP phosphohydrolase (molybdate-importing) (EC 3.6.3.29, 3.A.1.8.-), encoded by gnl_DSMZ_unitig_0_quiver_consensus_2141101_2141877.

roxarsone degradation I
- H2O + ATP -> Phosphate + H+ + ADP in the cytosol. ATP phosphohydrolase (protein-secreting) (EC 7.1.2.2, 3.6.3.14), encoded by (gnl_DSMZ_unitig_0_quiver_consensus_850655_852289 and gnl_DSMZ_unitig_0_quiver_consensus_853310_854761) or gnl_DSMZ_unitig_0_quiver_consensus_1332275_1333696 or gnl_DSMZ_unitig_0_quiver_consensus_2886729_2887808 or gnl_DSMZ_unitig_0_quiver_consensus_289687_288911 or gnl_DSMZ_unitig_0_quiver_consensus_600569_601720 or gnl_DSMZ_unitig_0_quiver_consensus_866182_868032.
- H2O [cytosol] + ATP [cytosol] + fe3 [extracellular space] -> Phosphate [cytosol] + H+ [cytosol] + ADP [cytosol] + fe3 [cytosol]. ATP phosphohydrolase (ferric-ion-transporting) (EC 3.6.3.30, 7.2.2.e), encoded by gnl_DSMZ_unitig_0_quiver_consensus_1378217_1377207 or gnl_DSMZ_unitig_0_quiver_consensus_1698459_1697002 or gnl_DSMZ_unitig_0_quiver_consensus_2141107_2141856 or gnl_DSMZ_unitig_0_quiver_consensus_2695500_2693848 or gnl_DSMZ_unitig_0_quiver_consensus_2886723_2887667 or gnl_DSMZ_unitig_0_quiver_consensus_3016154_3018358 or gnl_DSMZ_unitig_0_quiver_consensus_460468_461709 or gnl_DSMZ_unitig_0_quiver_consensus_676878_675868 or gnl_DSMZ_unitig_0_quiver_consensus_678290_676881 or gnl_DSMZ_unitig_0_quiver_consensus_679341_678391.

PWY-8421
- H2O + ATP -> Phosphate + H+ + ADP in the cytosol. ATP phosphohydrolase (protein-secreting) (EC 7.1.2.2, 3.6.3.14), encoded by (gnl_DSMZ_unitig_0_quiver_consensus_850655_852289 and gnl_DSMZ_unitig_0_quiver_consensus_853310_854761) or gnl_DSMZ_unitig_0_quiver_consensus_1332275_1333696 or gnl_DSMZ_unitig_0_quiver_consensus_2886729_2887808 or gnl_DSMZ_unitig_0_quiver_consensus_289687_288911 or gnl_DSMZ_unitig_0_quiver_consensus_600569_601720 or gnl_DSMZ_unitig_0_quiver_consensus_866182_868032.

PWY-8422
- H2O + ATP -> Phosphate + H+ + ADP in the cytosol. ATP phosphohydrolase (protein-secreting) (EC 7.1.2.2, 3.6.3.14), encoded by (gnl_DSMZ_unitig_0_quiver_consensus_850655_852289 and gnl_DSMZ_unitig_0_quiver_consensus_853310_854761) or gnl_DSMZ_unitig_0_quiver_consensus_1332275_1333696 or gnl_DSMZ_unitig_0_quiver_consensus_2886729_2887808 or gnl_DSMZ_unitig_0_quiver_consensus_289687_288911 or gnl_DSMZ_unitig_0_quiver_consensus_600569_601720 or gnl_DSMZ_unitig_0_quiver_consensus_866182_868032.

PWY-8423
- H2O + ATP -> Phosphate + H+ + ADP in the cytosol. ATP phosphohydrolase (protein-secreting) (EC 7.1.2.2, 3.6.3.14), encoded by (gnl_DSMZ_unitig_0_quiver_consensus_850655_852289 and gnl_DSMZ_unitig_0_quiver_consensus_853310_854761) or gnl_DSMZ_unitig_0_quiver_consensus_1332275_1333696 or gnl_DSMZ_unitig_0_quiver_consensus_2886729_2887808 or gnl_DSMZ_unitig_0_quiver_consensus_289687_288911 or gnl_DSMZ_unitig_0_quiver_consensus_600569_601720 or gnl_DSMZ_unitig_0_quiver_consensus_866182_868032.

poly(glycerol phosphate) wall teichoic acid biosynthesis
- H2O + ATP -> Phosphate + H+ + ADP in the cytosol. ATP phosphohydrolase (protein-secreting) (EC 7.1.2.2, 3.6.3.14), encoded by (gnl_DSMZ_unitig_0_quiver_consensus_850655_852289 and gnl_DSMZ_unitig_0_quiver_consensus_853310_854761) or gnl_DSMZ_unitig_0_quiver_consensus_1332275_1333696 or gnl_DSMZ_unitig_0_quiver_consensus_2886729_2887808 or gnl_DSMZ_unitig_0_quiver_consensus_289687_288911 or gnl_DSMZ_unitig_0_quiver_consensus_600569_601720 or gnl_DSMZ_unitig_0_quiver_consensus_866182_868032.

PI-ABC-TRANS
- H2O + ATP -> Phosphate + H+ + ADP in the cytosol. ATP phosphohydrolase (protein-secreting) (EC 7.1.2.2, 3.6.3.14), encoded by (gnl_DSMZ_unitig_0_quiver_consensus_850655_852289 and gnl_DSMZ_unitig_0_quiver_consensus_853310_854761) or gnl_DSMZ_unitig_0_quiver_consensus_1332275_1333696 or gnl_DSMZ_unitig_0_quiver_consensus_2886729_2887808 or gnl_DSMZ_unitig_0_quiver_consensus_289687_288911 or gnl_DSMZ_unitig_0_quiver_consensus_600569_601720 or gnl_DSMZ_unitig_0_quiver_consensus_866182_868032.
- H2O [cytosol] + ATP [cytosol] + Phosphate [extracellular space] -> 2 Phosphate [cytosol] + H+ [cytosol] + ADP [cytosol]. phosphate-transporting ATPase (EC 3.6.3.27, 3.A.1.7.-, 7.3.2.1), encoded by gnl_DSMZ_unitig_0_quiver_consensus_1031947_1033014 or gnl_DSMZ_unitig_0_quiver_consensus_1729761_1728772 or gnl_DSMZ_unitig_0_quiver_consensus_2886735_2887808 or gnl_DSMZ_unitig_0_quiver_consensus_289687_288911.

NA-F0F1ATPSYN
- H2O + ATP -> Phosphate + H+ + ADP in the cytosol. ATP phosphohydrolase (protein-secreting) (EC 7.1.2.2, 3.6.3.14), encoded by (gnl_DSMZ_unitig_0_quiver_consensus_850655_852289 and gnl_DSMZ_unitig_0_quiver_consensus_853310_854761) or gnl_DSMZ_unitig_0_quiver_consensus_1332275_1333696 or gnl_DSMZ_unitig_0_quiver_consensus_2886729_2887808 or gnl_DSMZ_unitig_0_quiver_consensus_289687_288911 or gnl_DSMZ_unitig_0_quiver_consensus_600569_601720 or gnl_DSMZ_unitig_0_quiver_consensus_866182_868032.
- Phosphate [cytosol] + H+ [cytosol] + ADP [cytosol] + 4 Na+ [extracellular space] -> H2O [cytosol] + ATP [cytosol] + 4 Na+ [cytosol]. Na+ F1FO ATP synthase (EC 7.2.2.1, 3.6.3.15), encoded by gnl_DSMZ_unitig_0_quiver_consensus_850655_852289 and gnl_DSMZ_unitig_0_quiver_consensus_853310_854761.

iron reduction and absorption
- NADH + 2 fe3 -> H+ + NAD + 2 Fe2+ in the cytosol. Fe2+:NAD+ oxidoreductase (EC 1.16.1.7), no gene assigned.

L-glutamate biosynthesis IV
- NAD + 2 L-Glutamate <-> H+ + NADH + 2-Oxoglutarate + L-Glutamine in the cytosol. L-glutamate:NAD+ oxidoreductase (transaminating) (EC 1.4.1.14), encoded by gnl_DSMZ_unitig_0_quiver_consensus_1801814_1800360 and gnl_DSMZ_unitig_0_quiver_consensus_1806306_1801822.

glutathione-peroxide redox reactions
- NAD + 2 GSH <-> H+ + NADH + Oxidized glutathione in the cytosol. glutathione:NAD+ oxidoreductase (EC 1.8.1.7, 1.6.4.2), encoded by gnl_DSMZ_unitig_0_quiver_consensus_1350054_1348690.
- 2 GSH + NADP <-> H+ + Oxidized glutathione + NADPH in the cytosol. glutathione:NADP+ oxidoreductase (EC 1.8.1.7, 1.6.4.2), encoded by gnl_DSMZ_unitig_0_quiver_consensus_1350054_1348690.

L-glutamine degradation II
- H+ + 2-Oxoglutarate + L-Glutamine + NADPH -> 2 L-Glutamate + NADP in the cytosol. L-Glutamate:NADP+ oxidoreductase (transaminating) (EC 1.4.1.13, 2.6.1.53), encoded by gnl_DSMZ_unitig_0_quiver_consensus_1801814_1800360 and gnl_DSMZ_unitig_0_quiver_consensus_1806345_1801843.

cyanate degradation
- H+ + H2CO3 <-> H2O + CO2 in the cytosol. carbonate hydro-lyase (carbon-dioxide-forming) (EC 4.2.1.1), encoded by (gnl_DSMZ_unitig_0_quiver_consensus_2700851_2701951 or gnl_DSMZ_unitig_0_quiver_consensus_458379_459596) and gnl_DSMZ_unitig_0_quiver_consensus_464276_465205.

CO2 fixation into oxaloacetate (anaplerotic)
- H+ + H2CO3 <-> H2O + CO2 in the cytosol. carbonate hydro-lyase (carbon-dioxide-forming) (EC 4.2.1.1), encoded by (gnl_DSMZ_unitig_0_quiver_consensus_2700851_2701951 or gnl_DSMZ_unitig_0_quiver_consensus_458379_459596) and gnl_DSMZ_unitig_0_quiver_consensus_464276_465205.
- H2O + CO2 + Phosphoenolpyruvate -> Phosphate + H+ + Oxaloacetate in the cytosol. phosphate:oxaloacetate carboxy-lyase (adding phosphate;phosphoenolpyruvate-forming) (EC 4.1.1.31), no gene assigned.

carbon tetrachloride degradation II
- NADP + Formate -> CO2 + NADPH in the cytosol. Formate:NADP+ oxidoreductase (EC 1.17.1.10), encoded by gnl_DSMZ_unitig_0_quiver_consensus_2229680_2231836.

NAD biosynthesis III (from nicotinamide)
- ATP + Nicotinamide ribonucleotide <-> PPi + NAD in the cytosol. ATP:nicotinamide-nucleotide adenylyltransferase (EC 2.7.7.18), encoded by gnl_DSMZ_unitig_0_quiver_consensus_1119416_1119970.
- ATP + Nicotinate ribonucleotide <-> PPi + Deamido-NAD in the cytosol. ATP:nicotinamide-nucleotide adenylyltransferase (EC 2.7.7.18), encoded by gnl_DSMZ_unitig_0_quiver_consensus_1119416_1119970.

NAD salvage pathway IV (from nicotinamide riboside)
- ATP + Nicotinamide ribonucleotide <-> PPi + NAD in the cytosol. ATP:nicotinamide-nucleotide adenylyltransferase (EC 2.7.7.18), encoded by gnl_DSMZ_unitig_0_quiver_consensus_1119416_1119970.
- ATP + Nicotinate ribonucleotide <-> PPi + Deamido-NAD in the cytosol. ATP:nicotinamide-nucleotide adenylyltransferase (EC 2.7.7.18), encoded by gnl_DSMZ_unitig_0_quiver_consensus_1119416_1119970.

guadinomine B biosynthesis
- H2O + CO2 + NH3 + 2 ATP -> Phosphate + 3 H+ + 2 ADP + Carbamoylphosphate in the cytosol. Carbon-dioxide:ammonia ligase (ADP-forming,carbamate-phosphorylating) (EC 6.3.4.16, 2.7.2.5), encoded by gnl_DSMZ_unitig_0_quiver_consensus_1835016_1831717.

flavin biosynthesis IV (mammalian)
- ATP + Riboflavin -> H+ + ADP + FMN in the cytosol. ATP:riboflavin 5'-phosphotransferase (EC 2.7.1.26), encoded by gnl_DSMZ_unitig_0_quiver_consensus_1099289_1100227.
- ATP + FMN <-> PPi + FAD in the cytosol. ATP:FMN adenylyltransferase (EC 2.7.7.2), encoded by gnl_DSMZ_unitig_0_quiver_consensus_1099298_1100236.

L-methionine degradation I (to L-homocysteine)
- H2O + ATP + L-Methionine -> PPi + Phosphate + H+ + S-Adenosyl-L-methionine in the cytosol. ATP:L-methionine S-adenosyltransferase (EC 2.5.1.6, 2.4.2.13), encoded by gnl_DSMZ_unitig_0_quiver_consensus_1826334_1825123.
- H2O + ATP + Selenomethionine -> PPi + Phosphate + H+ + Se-Adenosylselenomethionine in the cytosol. ATP:L-selenomethione S-adenosyltransferase (EC 2.5.1.6, 2.4.2.13), encoded by gnl_DSMZ_unitig_0_quiver_consensus_1826334_1825123.

2'-deoxymugineic acid phytosiderophore biosynthesis
- H2O + ATP + L-Methionine -> PPi + Phosphate + H+ + S-Adenosyl-L-methionine in the cytosol. ATP:L-methionine S-adenosyltransferase (EC 2.5.1.6, 2.4.2.13), encoded by gnl_DSMZ_unitig_0_quiver_consensus_1826334_1825123.
- H2O + ATP + Selenomethionine -> PPi + Phosphate + H+ + Se-Adenosylselenomethionine in the cytosol. ATP:L-selenomethione S-adenosyltransferase (EC 2.5.1.6, 2.4.2.13), encoded by gnl_DSMZ_unitig_0_quiver_consensus_1826334_1825123.

S-adenosyl-L-methionine biosynthesis
- H2O + ATP + L-Methionine -> PPi + Phosphate + H+ + S-Adenosyl-L-methionine in the cytosol. ATP:L-methionine S-adenosyltransferase (EC 2.5.1.6, 2.4.2.13), encoded by gnl_DSMZ_unitig_0_quiver_consensus_1826334_1825123.
- H2O + ATP + Selenomethionine -> PPi + Phosphate + H+ + Se-Adenosylselenomethionine in the cytosol. ATP:L-selenomethione S-adenosyltransferase (EC 2.5.1.6, 2.4.2.13), encoded by gnl_DSMZ_unitig_0_quiver_consensus_1826334_1825123.

adenine and adenosine salvage VI
- ATP + Adenosine -> H+ + ADP + AMP in the cytosol. ATP:adenosine 5'-phosphotransferase (EC 2.7.1.20), encoded by gnl_DSMZ_unitig_0_quiver_consensus_1366238_1367188.

lactate fermentation to acetate, CO2 and hydrogen (Desulfovibrionales)
- 2 Cytochrome c3+ + L-Lactate -> 2 H+ + Pyruvate + 2 Cytochrome c2+ in the cytosol. (S)-Lactate:ferricytochrome-c 2-oxidoreductase (EC 1.1.2.3), encoded by gnl_DSMZ_unitig_0_quiver_consensus_132719_133927.

PWY-5386-1
- 2 Cytochrome c3+ + D-Lactate -> 2 H+ + Pyruvate + 2 Cytochrome c2+ in the cytosol. (R)-Lactate:ferricytochrome-c 2-oxidoreductase (EC 1.1.2.4), encoded by gnl_DSMZ_unitig_0_quiver_consensus_2652881_2654152.

L-lactaldehyde degradation (aerobic)
- H2O + NAD + 2-Oxopropanal -> 2 H+ + Pyruvate + NADH in the cytosol. Pyruvaldehyde:NAD+ oxidoreductase (EC 1.2.1.22), encoded by gnl_DSMZ_unitig_0_quiver_consensus_1029175_1030575 or gnl_DSMZ_unitig_0_quiver_consensus_1041506_1042924 or gnl_DSMZ_unitig_0_quiver_consensus_1611206_1609758 or gnl_DSMZ_unitig_0_quiver_consensus_2972428_2973930 or gnl_DSMZ_unitig_0_quiver_consensus_3159363_3157924.
- H2O + NAD + L-Lactaldehyde -> 2 H+ + NADH + L-Lactate in the cytosol. (S)-lactaldehyde:NAD+ oxidoreductase (EC 1.2.1.21), encoded by gnl_DSMZ_unitig_0_quiver_consensus_1029175_1030575 or gnl_DSMZ_unitig_0_quiver_consensus_1041506_1042924 or gnl_DSMZ_unitig_0_quiver_consensus_1611206_1609758 or gnl_DSMZ_unitig_0_quiver_consensus_2972428_2973930 or gnl_DSMZ_unitig_0_quiver_consensus_3159363_3157924.

lactate biosynthesis (archaea)
- H2O + NAD + 2-Oxopropanal -> 2 H+ + Pyruvate + NADH in the cytosol. Pyruvaldehyde:NAD+ oxidoreductase (EC 1.2.1.22), encoded by gnl_DSMZ_unitig_0_quiver_consensus_1029175_1030575 or gnl_DSMZ_unitig_0_quiver_consensus_1041506_1042924 or gnl_DSMZ_unitig_0_quiver_consensus_1611206_1609758 or gnl_DSMZ_unitig_0_quiver_consensus_2972428_2973930 or gnl_DSMZ_unitig_0_quiver_consensus_3159363_3157924.
- H2O + NAD + L-Lactaldehyde -> 2 H+ + NADH + L-Lactate in the cytosol. (S)-lactaldehyde:NAD+ oxidoreductase (EC 1.2.1.21), encoded by gnl_DSMZ_unitig_0_quiver_consensus_1029175_1030575 or gnl_DSMZ_unitig_0_quiver_consensus_1041506_1042924 or gnl_DSMZ_unitig_0_quiver_consensus_1611206_1609758 or gnl_DSMZ_unitig_0_quiver_consensus_2972428_2973930 or gnl_DSMZ_unitig_0_quiver_consensus_3159363_3157924.

methylglyoxal degradation VII
- H2O + NAD + 2-Oxopropanal -> 2 H+ + Pyruvate + NADH in the cytosol. Pyruvaldehyde:NAD+ oxidoreductase (EC 1.2.1.22), encoded by gnl_DSMZ_unitig_0_quiver_consensus_1029175_1030575 or gnl_DSMZ_unitig_0_quiver_consensus_1041506_1042924 or gnl_DSMZ_unitig_0_quiver_consensus_1611206_1609758 or gnl_DSMZ_unitig_0_quiver_consensus_2972428_2973930 or gnl_DSMZ_unitig_0_quiver_consensus_3159363_3157924.
- H2O + NAD + D-Lactaldehyde -> 2 H+ + NADH + D-Lactate in the cytosol. (R)-Lactaldehyde:NAD+ 2-oxidoreductase (EC 1.2.1.47), encoded by gnl_DSMZ_unitig_0_quiver_consensus_1029169_1030584 or gnl_DSMZ_unitig_0_quiver_consensus_1041464_1042942 or gnl_DSMZ_unitig_0_quiver_consensus_1611203_1609761 or gnl_DSMZ_unitig_0_quiver_consensus_2522823_2521333 or gnl_DSMZ_unitig_0_quiver_consensus_2972428_2973930 or gnl_DSMZ_unitig_0_quiver_consensus_3159330_3157921 or gnl_DSMZ_unitig_0_quiver_consensus_3275098_3273671.

L-rhamnose degradation II
- H2O + NAD + 2-Oxopropanal -> 2 H+ + Pyruvate + NADH in the cytosol. Pyruvaldehyde:NAD+ oxidoreductase (EC 1.2.1.22), encoded by gnl_DSMZ_unitig_0_quiver_consensus_1029175_1030575 or gnl_DSMZ_unitig_0_quiver_consensus_1041506_1042924 or gnl_DSMZ_unitig_0_quiver_consensus_1611206_1609758 or gnl_DSMZ_unitig_0_quiver_consensus_2972428_2973930 or gnl_DSMZ_unitig_0_quiver_consensus_3159363_3157924.
- H2O + NAD + L-Lactaldehyde -> 2 H+ + NADH + L-Lactate in the cytosol. (S)-lactaldehyde:NAD+ oxidoreductase (EC 1.2.1.21), encoded by gnl_DSMZ_unitig_0_quiver_consensus_1029175_1030575 or gnl_DSMZ_unitig_0_quiver_consensus_1041506_1042924 or gnl_DSMZ_unitig_0_quiver_consensus_1611206_1609758 or gnl_DSMZ_unitig_0_quiver_consensus_2972428_2973930 or gnl_DSMZ_unitig_0_quiver_consensus_3159363_3157924.

L-malate degradation II
- NAD + L-Malate -> CO2 + Pyruvate + NADH in the cytosol. (S)-malate:NAD+ oxidoreductase (decarboxylating) (EC 1.1.1.38), encoded by gnl_DSMZ_unitig_0_quiver_consensus_146075_147256 or gnl_DSMZ_unitig_0_quiver_consensus_779870_780994.
- H+ + Oxaloacetate -> CO2 + Pyruvate in the cytosol. oxaloacetate carboxy-lyase (pyruvate-forming) (EC 1.1.1.38), encoded by gnl_DSMZ_unitig_0_quiver_consensus_1970391_1973759 or gnl_DSMZ_unitig_0_quiver_consensus_146075_147256 or gnl_DSMZ_unitig_0_quiver_consensus_779870_780994.

D-malate degradation
- NAD + D-Malate -> CO2 + Pyruvate + NADH in the cytosol. (R)-Malate:NAD+ oxidoreductase (decarboxylating) (EC 1.1.1.83), encoded by gnl_DSMZ_unitig_0_quiver_consensus_942094_943119.

gentisate degradation II
- NAD + D-Malate -> CO2 + Pyruvate + NADH in the cytosol. (R)-Malate:NAD+ oxidoreductase (decarboxylating) (EC 1.1.1.83), encoded by gnl_DSMZ_unitig_0_quiver_consensus_942094_943119.

methylgallate degradation
- H+ + Oxaloacetate -> CO2 + Pyruvate in the cytosol. oxaloacetate carboxy-lyase (pyruvate-forming) (EC 1.1.1.38), encoded by gnl_DSMZ_unitig_0_quiver_consensus_1970391_1973759 or gnl_DSMZ_unitig_0_quiver_consensus_146075_147256 or gnl_DSMZ_unitig_0_quiver_consensus_779870_780994.

protocatechuate degradation I (meta-cleavage pathway)
- H+ + Oxaloacetate -> CO2 + Pyruvate in the cytosol. oxaloacetate carboxy-lyase (pyruvate-forming) (EC 1.1.1.38), encoded by gnl_DSMZ_unitig_0_quiver_consensus_1970391_1973759 or gnl_DSMZ_unitig_0_quiver_consensus_146075_147256 or gnl_DSMZ_unitig_0_quiver_consensus_779870_780994.
- H2O + NAD + 5-Carboxymethyl-2-hydroxymuconic semialdehyde <-> 2 H+ + NADH + 5-Carboxymethyl-2-hydroxymuconate in the cytosol. 5-carboxymethyl-2-hydroxymuconic-semialdehyde:NAD+ oxidoreductase (EC 1.2.1.60), encoded by gnl_DSMZ_unitig_0_quiver_consensus_1029145_1030572 or gnl_DSMZ_unitig_0_quiver_consensus_1041515_1042930 or gnl_DSMZ_unitig_0_quiver_consensus_1611197_1609722 or gnl_DSMZ_unitig_0_quiver_consensus_2522823_2521333 or gnl_DSMZ_unitig_0_quiver_consensus_2972428_2973930 or gnl_DSMZ_unitig_0_quiver_consensus_3159363_3157924 or gnl_DSMZ_unitig_0_quiver_consensus_3275098_3273671.

L-threonine degradation I
- L-Serine -> Pyruvate + NH3 in the cytosol. L-serine ammonia-lyase (EC 4.3.1.17, 4.2.1.13), encoded by gnl_DSMZ_unitig_0_quiver_consensus_2974591_2975775.
- L-Threonine -> NH3 + 2-Oxobutyrate in the cytosol. L-threonine ammonia-lyase (2-oxobutanoate-forming) (EC 4.3.1.19, 4.2.1.16), encoded by gnl_DSMZ_unitig_0_quiver_consensus_2974591_2975775.

acetate and ATP formation from acetyl-CoA II
- ATP + CoA + Acetate <-> Phosphate + ADP + Acetyl-CoA in the cytosol. Acetate:CoA ligase (ADP-forming) (EC 6.2.1.13), encoded by gnl_DSMZ_unitig_0_quiver_consensus_1417339_1419387.
- ATP + CoA + Propionate <-> Phosphate + ADP + Propionyl-CoA in the cytosol. Propanoate:CoA ligase (ADP-forming) (EC 6.2.1.13), encoded by gnl_DSMZ_unitig_0_quiver_consensus_1417339_1419387.

itaconate degradation
- L-Citramalyl-CoA <-> H+ + Pyruvate + Acetyl-CoA in the cytosol. (3S)-citramalyl-CoA pyruvate-lyase (acetyl-CoA-forming) (EC 4.1.3.25), encoded by gnl_DSMZ_unitig_0_quiver_consensus_699763_700818.

acetoacetate degradation (to acetyl CoA)
- 2 Acetyl-CoA <-> CoA + Acetoacetyl-CoA in the cytosol. Acetyl-CoA:acetyl-CoA C-acetyltransferase (EC 2.3.1.16, 2.3.1.9), encoded by gnl_DSMZ_unitig_0_quiver_consensus_118994_117825 or gnl_DSMZ_unitig_0_quiver_consensus_1453431_1452274 or gnl_DSMZ_unitig_0_quiver_consensus_1499749_1500939 or gnl_DSMZ_unitig_0_quiver_consensus_3282040_3280847 or gnl_DSMZ_unitig_0_quiver_consensus_40658_41860 or gnl_DSMZ_unitig_0_quiver_consensus_521762_522949.
- Acetyl-CoA + Butyryl-CoA <-> CoA + 3-Oxohexanoyl-CoA in the cytosol. butanoyl-CoA:acetyl-CoA C-butanoyltransferase (EC 2.3.1.9, 2.3.1.16), encoded by gnl_DSMZ_unitig_0_quiver_consensus_1499749_1501008 or gnl_DSMZ_unitig_0_quiver_consensus_2292460_2293506.

pyruvate fermentation to acetone
- 2 Acetyl-CoA <-> CoA + Acetoacetyl-CoA in the cytosol. Acetyl-CoA:acetyl-CoA C-acetyltransferase (EC 2.3.1.16, 2.3.1.9), encoded by gnl_DSMZ_unitig_0_quiver_consensus_118994_117825 or gnl_DSMZ_unitig_0_quiver_consensus_1453431_1452274 or gnl_DSMZ_unitig_0_quiver_consensus_1499749_1500939 or gnl_DSMZ_unitig_0_quiver_consensus_3282040_3280847 or gnl_DSMZ_unitig_0_quiver_consensus_40658_41860 or gnl_DSMZ_unitig_0_quiver_consensus_521762_522949.
- Acetyl-CoA + Butyryl-CoA <-> CoA + 3-Oxohexanoyl-CoA in the cytosol. butanoyl-CoA:acetyl-CoA C-butanoyltransferase (EC 2.3.1.9, 2.3.1.16), encoded by gnl_DSMZ_unitig_0_quiver_consensus_1499749_1501008 or gnl_DSMZ_unitig_0_quiver_consensus_2292460_2293506.

isopropanol biosynthesis (engineered)
- 2 Acetyl-CoA <-> CoA + Acetoacetyl-CoA in the cytosol. Acetyl-CoA:acetyl-CoA C-acetyltransferase (EC 2.3.1.16, 2.3.1.9), encoded by gnl_DSMZ_unitig_0_quiver_consensus_118994_117825 or gnl_DSMZ_unitig_0_quiver_consensus_1453431_1452274 or gnl_DSMZ_unitig_0_quiver_consensus_1499749_1500939 or gnl_DSMZ_unitig_0_quiver_consensus_3282040_3280847 or gnl_DSMZ_unitig_0_quiver_consensus_40658_41860 or gnl_DSMZ_unitig_0_quiver_consensus_521762_522949.
- Acetyl-CoA + Butyryl-CoA <-> CoA + 3-Oxohexanoyl-CoA in the cytosol. butanoyl-CoA:acetyl-CoA C-butanoyltransferase (EC 2.3.1.9, 2.3.1.16), encoded by gnl_DSMZ_unitig_0_quiver_consensus_1499749_1501008 or gnl_DSMZ_unitig_0_quiver_consensus_2292460_2293506.

L-alanine degradation II (to D-lactate)
- H2O + NAD + L-Glutamate <-> H+ + NH3 + NADH + 2-Oxoglutarate in the cytosol. L-Glutamate:NAD+ oxidoreductase (deaminating) (EC 1.4.1.3), encoded by gnl_DSMZ_unitig_0_quiver_consensus_163371_164681.
- 2-Oxoglutarate + L-Alanine <-> Pyruvate + L-Glutamate in the cytosol. L-Alanine:2-oxoglutarate aminotransferase (EC 2.6.1.2), encoded by gnl_DSMZ_unitig_0_quiver_consensus_2837913_2839112.

L-glutamate degradation I
- H2O + NAD + L-Glutamate <-> H+ + NH3 + NADH + 2-Oxoglutarate in the cytosol. L-Glutamate:NAD+ oxidoreductase (deaminating) (EC 1.4.1.3), encoded by gnl_DSMZ_unitig_0_quiver_consensus_163371_164681.

L-glutamate biosynthesis II
- H2O + NAD + L-Glutamate <-> H+ + NH3 + NADH + 2-Oxoglutarate in the cytosol. L-Glutamate:NAD+ oxidoreductase (deaminating) (EC 1.4.1.3), encoded by gnl_DSMZ_unitig_0_quiver_consensus_163371_164681.
- H2O + L-Glutamate + NADP <-> H+ + NH3 + 2-Oxoglutarate + NADPH in the cytosol. L-Glutamate:NADP+ oxidoreductase (deaminating) (EC 1.4.1.4), encoded by gnl_DSMZ_unitig_0_quiver_consensus_1801814_1800360 and gnl_DSMZ_unitig_0_quiver_consensus_1806306_1801822.

L-glutamate degradation X
- H2O + NAD + L-Glutamate <-> H+ + NH3 + NADH + 2-Oxoglutarate in the cytosol. L-Glutamate:NAD+ oxidoreductase (deaminating) (EC 1.4.1.3), encoded by gnl_DSMZ_unitig_0_quiver_consensus_163371_164681.
- H2O + L-Glutamate + NADP <-> H+ + NH3 + 2-Oxoglutarate + NADPH in the cytosol. L-Glutamate:NADP+ oxidoreductase (deaminating) (EC 1.4.1.4), encoded by gnl_DSMZ_unitig_0_quiver_consensus_1801814_1800360 and gnl_DSMZ_unitig_0_quiver_consensus_1806306_1801822.

ethene biosynthesis IV (engineered)
- H2O + NAD + L-Glutamate <-> H+ + NH3 + NADH + 2-Oxoglutarate in the cytosol. L-Glutamate:NAD+ oxidoreductase (deaminating) (EC 1.4.1.3), encoded by gnl_DSMZ_unitig_0_quiver_consensus_163371_164681.

L-glutamate biosynthesis III
- H2O + L-Glutamate + NADP <-> H+ + NH3 + 2-Oxoglutarate + NADPH in the cytosol. L-Glutamate:NADP+ oxidoreductase (deaminating) (EC 1.4.1.4), encoded by gnl_DSMZ_unitig_0_quiver_consensus_1801814_1800360 and gnl_DSMZ_unitig_0_quiver_consensus_1806306_1801822.

5-oxo-L-proline metabolism
- 2 H2O + ATP + 5-Oxoproline -> Phosphate + H+ + ADP + L-Glutamate in the cytosol. 5-oxo-L-proline amidohydrolase (ATP-hydrolysing) (EC 3.5.2.9), encoded by gnl_DSMZ_unitig_0_quiver_consensus_1567881_1567126.

L-glutamine degradation I
- H2O + L-Glutamine -> NH3 + L-Glutamate in the cytosol. L-Glutamine amidohydrolase (EC 3.5.1.38, 3.5.1.2), encoded by gnl_DSMZ_unitig_0_quiver_consensus_1519761_1520339 and gnl_DSMZ_unitig_0_quiver_consensus_1910812_1910180 and gnl_DSMZ_unitig_0_quiver_consensus_233039_233695.
- H2O + D-Glutamine -> NH3 + D-Glutamate in the cytosol. D-Glutamine amidohydrolase (EC 3.5.1.38, 3.5.1.2), encoded by gnl_DSMZ_unitig_0_quiver_consensus_1519761_1520339 and gnl_DSMZ_unitig_0_quiver_consensus_1910812_1910180 and gnl_DSMZ_unitig_0_quiver_consensus_233039_233695.

L-glutamate biosynthesis I
- H2O + L-Glutamine -> NH3 + L-Glutamate in the cytosol. L-Glutamine amidohydrolase (EC 3.5.1.38, 3.5.1.2), encoded by gnl_DSMZ_unitig_0_quiver_consensus_1519761_1520339 and gnl_DSMZ_unitig_0_quiver_consensus_1910812_1910180 and gnl_DSMZ_unitig_0_quiver_consensus_233039_233695.
- H2O + D-Glutamine -> NH3 + D-Glutamate in the cytosol. D-Glutamine amidohydrolase (EC 3.5.1.38, 3.5.1.2), encoded by gnl_DSMZ_unitig_0_quiver_consensus_1519761_1520339 and gnl_DSMZ_unitig_0_quiver_consensus_1910812_1910180 and gnl_DSMZ_unitig_0_quiver_consensus_233039_233695.

L-alanine degradation III
- 2-Oxoglutarate + L-Alanine <-> Pyruvate + L-Glutamate in the cytosol. L-Alanine:2-oxoglutarate aminotransferase (EC 2.6.1.2), encoded by gnl_DSMZ_unitig_0_quiver_consensus_2837913_2839112.

L-alanine biosynthesis II
- 2-Oxoglutarate + L-Alanine <-> Pyruvate + L-Glutamate in the cytosol. L-Alanine:2-oxoglutarate aminotransferase (EC 2.6.1.2), encoded by gnl_DSMZ_unitig_0_quiver_consensus_2837913_2839112.

PWY-8189
- 2-Oxoglutarate + L-Alanine <-> Pyruvate + L-Glutamate in the cytosol. L-Alanine:2-oxoglutarate aminotransferase (EC 2.6.1.2), encoded by gnl_DSMZ_unitig_0_quiver_consensus_2837913_2839112.

trans-4-hydroxy-L-proline degradation II
- H2O + NADP + 2,5-Dioxopentanoate <-> 2 H+ + 2-Oxoglutarate + NADPH in the cytosol. 2,5-dioxopentanoate:NADP+ 5-oxidoreductase (EC 1.2.1.26), encoded by gnl_DSMZ_unitig_0_quiver_consensus_1029169_1030584 or gnl_DSMZ_unitig_0_quiver_consensus_1041506_1042924 or gnl_DSMZ_unitig_0_quiver_consensus_1611197_1609722 or gnl_DSMZ_unitig_0_quiver_consensus_2522823_2521333 or gnl_DSMZ_unitig_0_quiver_consensus_2972428_2973930 or gnl_DSMZ_unitig_0_quiver_consensus_3159363_3157924 or gnl_DSMZ_unitig_0_quiver_consensus_3275098_3273671.

L-arabinose degradation III
- H2O + NADP + 2,5-Dioxopentanoate <-> 2 H+ + 2-Oxoglutarate + NADPH in the cytosol. 2,5-dioxopentanoate:NADP+ 5-oxidoreductase (EC 1.2.1.26), encoded by gnl_DSMZ_unitig_0_quiver_consensus_1029169_1030584 or gnl_DSMZ_unitig_0_quiver_consensus_1041506_1042924 or gnl_DSMZ_unitig_0_quiver_consensus_1611197_1609722 or gnl_DSMZ_unitig_0_quiver_consensus_2522823_2521333 or gnl_DSMZ_unitig_0_quiver_consensus_2972428_2973930 or gnl_DSMZ_unitig_0_quiver_consensus_3159363_3157924 or gnl_DSMZ_unitig_0_quiver_consensus_3275098_3273671.
- L-Arabinonate -> H2O + 2-Dehydro-3-deoxy-L-pentonate in the cytosol. L-Arabinonate hydro-lyase (EC 4.2.1.25), encoded by gnl_DSMZ_unitig_0_quiver_consensus_939975_941807.

D-arabinose degradation III
- H2O + NADP + 2,5-Dioxopentanoate <-> 2 H+ + 2-Oxoglutarate + NADPH in the cytosol. 2,5-dioxopentanoate:NADP+ 5-oxidoreductase (EC 1.2.1.26), encoded by gnl_DSMZ_unitig_0_quiver_consensus_1029169_1030584 or gnl_DSMZ_unitig_0_quiver_consensus_1041506_1042924 or gnl_DSMZ_unitig_0_quiver_consensus_1611197_1609722 or gnl_DSMZ_unitig_0_quiver_consensus_2522823_2521333 or gnl_DSMZ_unitig_0_quiver_consensus_2972428_2973930 or gnl_DSMZ_unitig_0_quiver_consensus_3159363_3157924 or gnl_DSMZ_unitig_0_quiver_consensus_3275098_3273671.

D-galacturonate degradation II
- H2O + NADP + 2,5-Dioxopentanoate <-> 2 H+ + 2-Oxoglutarate + NADPH in the cytosol. 2,5-dioxopentanoate:NADP+ 5-oxidoreductase (EC 1.2.1.26), encoded by gnl_DSMZ_unitig_0_quiver_consensus_1029169_1030584 or gnl_DSMZ_unitig_0_quiver_consensus_1041506_1042924 or gnl_DSMZ_unitig_0_quiver_consensus_1611197_1609722 or gnl_DSMZ_unitig_0_quiver_consensus_2522823_2521333 or gnl_DSMZ_unitig_0_quiver_consensus_2972428_2973930 or gnl_DSMZ_unitig_0_quiver_consensus_3159363_3157924 or gnl_DSMZ_unitig_0_quiver_consensus_3275098_3273671.

D-galactarate degradation II
- H2O + NADP + 2,5-Dioxopentanoate <-> 2 H+ + 2-Oxoglutarate + NADPH in the cytosol. 2,5-dioxopentanoate:NADP+ 5-oxidoreductase (EC 1.2.1.26), encoded by gnl_DSMZ_unitig_0_quiver_consensus_1029169_1030584 or gnl_DSMZ_unitig_0_quiver_consensus_1041506_1042924 or gnl_DSMZ_unitig_0_quiver_consensus_1611197_1609722 or gnl_DSMZ_unitig_0_quiver_consensus_2522823_2521333 or gnl_DSMZ_unitig_0_quiver_consensus_2972428_2973930 or gnl_DSMZ_unitig_0_quiver_consensus_3159363_3157924 or gnl_DSMZ_unitig_0_quiver_consensus_3275098_3273671.

D-glucarate degradation II
- H2O + NADP + 2,5-Dioxopentanoate <-> 2 H+ + 2-Oxoglutarate + NADPH in the cytosol. 2,5-dioxopentanoate:NADP+ 5-oxidoreductase (EC 1.2.1.26), encoded by gnl_DSMZ_unitig_0_quiver_consensus_1029169_1030584 or gnl_DSMZ_unitig_0_quiver_consensus_1041506_1042924 or gnl_DSMZ_unitig_0_quiver_consensus_1611197_1609722 or gnl_DSMZ_unitig_0_quiver_consensus_2522823_2521333 or gnl_DSMZ_unitig_0_quiver_consensus_2972428_2973930 or gnl_DSMZ_unitig_0_quiver_consensus_3159363_3157924 or gnl_DSMZ_unitig_0_quiver_consensus_3275098_3273671.

D-glucuronate degradation II
- H2O + NADP + 2,5-Dioxopentanoate <-> 2 H+ + 2-Oxoglutarate + NADPH in the cytosol. 2,5-dioxopentanoate:NADP+ 5-oxidoreductase (EC 1.2.1.26), encoded by gnl_DSMZ_unitig_0_quiver_consensus_1029169_1030584 or gnl_DSMZ_unitig_0_quiver_consensus_1041506_1042924 or gnl_DSMZ_unitig_0_quiver_consensus_1611197_1609722 or gnl_DSMZ_unitig_0_quiver_consensus_2522823_2521333 or gnl_DSMZ_unitig_0_quiver_consensus_2972428_2973930 or gnl_DSMZ_unitig_0_quiver_consensus_3159363_3157924 or gnl_DSMZ_unitig_0_quiver_consensus_3275098_3273671.